Gut microbiome atlas model msp_0671: Reactions with no subsystem (part 1 of 3)
Organism: Turicibacter sanguinis 1 (metagenomic species pangenome msp_0671)
448 reactions.

1. Raffinose:raffinose alpha-D-galactosyltransferase (rxn00031), EC 2.4.1.166
   2 Melitose <-> Sucrose + 1F-alpha-D-Galactosylraffinose  (cytosol)

2. CoA:NAD+ oxidoreductase (rxn00067), EC 1.8.1.14
   NADH + H+ + CoA-disulfide -> NAD + 2 CoA  (cytosol)

3. Triphosphate phosphohydrolase (rxn00106), EC 3.6.1.25, 3.6.1.1
   Phosphate + PPi -> H2O + Triphosphate  (cytosol)

4. ATP:polyphosphate phosphotransferase (rxn00104), EC 2.7.4.1
   ADP + H+ + Triphosphate -> ATP + PPi  (cytosol)

5. adenylate kinase (Inorganic triphosphate) (rxn10052), EC 2.7.4.3
   AMP + H+ + Triphosphate <-> ADP + PPi  (cytosol)

6. (S)-Lactate adenylohydrolase (rxn00135), EC 3.6.1.29
   H2O + P1,P2-Bis(5'-adenosyl) triphosphate <-> ADP + AMP  (cytosol)

7. Adenosine 3',5'-bisphosphate 3'(2')-phosphohydrolase (rxn00137), EC 3.1.3.7
   H2O + Adenosine 3-5-bisphosphate -> Phosphate + AMP + H+  (cytosol)

8. S-Adenosyl-L-homocysteine aminohydrolase (rxn00142), EC 3.5.4.28
   NH3 + S-Inosyl-L-homocysteine -> H2O + S-Adenosyl-homocysteine + H+  (cytosol)

9. S-Adenosyl-L-methionine:uroporphyrin-III C-methyltransferase (rxn02776), EC 2.1.1.107
   2 S-Adenosyl-L-methionine + 2 H+ + Uroporphyrin III <-> 2 S-Adenosyl-homocysteine + Sirohydrochlorin  (cytosol)

10. uroporphyrinogen methyltransferase (rxn09557), EC 2.1.1.107
   2 S-Adenosyl-L-methionine + UroporphyrinogenIII <-> 2 S-Adenosyl-homocysteine + 4 H+ + Sirohydrochlorin  (cytosol)

11. sirohydrochlorin ferrochelatase (rxn12221)
   Fe2+ + Sirohydrochlorin <-> 2 H+ + Siroheme  (cytosol)

12. Biomass_Bacteria
   54.613 H2O + 59.98 ATP + 0.001787 NAD + 4.5e-05 NADH + 0.000335 NADPH + 0.000112 NADP + 0.000168 CoA + 0.01128 NH3 + 0.000223 FAD + 0.000223 Pyridoxal phosphate + 0.000223 S-Adenosyl-L-methionine + 0.000279 Acetyl-CoA + 0.2557 L-Glutamate + 0.000223 Heme + 0.003008 Mn2+ + 0.5953 Glycine + 0.003008 Zn2+ + 0.4991 L-Alanine + 0.2091 GTP + 0.3334 L-Lysine + 0.2342 L-Aspartate + 0.000223 GSH + 0.00376 Sulfate + 0.2874 L-Arginine + 0.1298 CTP + 0.2557 L-Glutamine + 0.2097 L-Serine + 0.000223 TPP + 0.003008 Cu2+ + 0.1493 L-Methionine + 0.1401 UTP + 0.004512 Ca2+ + 0.05523 L-Tryptophan + 0.18 L-Phenylalanine + 0.134 L-Tyrosine + 3.1e-05 Malonyl-CoA + 9.8e-05 Succinyl-CoA + 0.08899 L-Cysteine + 0.000223 Tetrahydrofolate + 0.004512 Cl- + 0.4378 L-Leucine + 0.02481 dATP + 0.03327 Putrescine + 0.0921 L-Histidine + 0.000223 5-10-Methylenetetrahydrofolate + 0.2148 L-Proline + 0.2342 L-Asparagine + 0.003008 Co2+ + 0.4119 L-Valine + 0.2465 L-Threonine + 0.000223 10-Formyltetrahydrofolate + 0.000223 Chorismate + 0.000223 Riboflavin + 0.02561 dGTP + 0.007519 Mg + 0.006744 Spermidine + 0.2823 L-Isoleucine + 0.000223 5-Methyltetrahydrofolate + 0.02561 dCTP + 0.02481 TTP + 0.000223 Siroheme + 5.5e-05 Bactoprenyl diphosphate + 0.006767 Fe2+ + 0.006767 fe3 + 0.001345 two linked disacharide tripeptide murein units (uncrosslinked, middle of chain) + 0.000605 two disacharide linked murein units, tripeptide crosslinked tetrapeptide (A2pm->D-ala) (middle of chain) + 0.005381 two linked disacharide tetrapeptide murein units (uncrosslinked, middle of chain) + 0.005448 two disacharide linked murein units, tetrapeptide corsslinked tetrapeptide (A2pm->D-ala) (middle of chain) + 0.000673 three disacharide linked murein units (tetrapeptide crosslinked tetrapeptide (A2pm->D-ala) & tetrapeptide corsslinked tetrapeptide (A2pm->D-ala)) (middle of chain) -> 59.81 ADP + 58.8062 Phosphate + 0.7498 PPi + 59.81 H+ + Biomass  (cytosol)

13. ATP:D-fructose 6-phosphotransferase (rxn00547), EC 2.7.1.1, 2.7.1.4
   ATP + D-Fructose -> ADP + D-fructose-6-phosphate  (cytosol)

14. CTP:D-fructose-6-phosphate 1-phosphotransferase (rxn00554), EC 2.7.1.11
   CTP + D-fructose-6-phosphate -> CDP + D-fructose-1,6-bisphosphate  (cytosol)

15. CTP:pyruvate O2-phosphotransferase (rxn00411), EC 2.7.1.40
   Phosphoenolpyruvate + CDP -> Pyruvate + CTP  (cytosol)

16. Cystathionine L-homocysteine-lyase (deaminating) (rxn00950), EC 4.4.1.8
   H2O + Cystathionine <-> NH3 + Pyruvate + Homocysteine  (cytosol)

17. (R)-3-Amino-2-methylpropanoate:pyruvate aminotransferase (rxn01482), EC 2.6.1.40
   Pyruvate + D-3-Amino-isobutanoate <-> L-Alanine + 3-Oxo-2-methylpropanoate  (cytosol)

18. L-2,4-Diaminobutanoate:pyruvate aminotransferase (rxn01645), EC 2.6.1.46
   Pyruvate + L-2,4-Diaminobutyrate <-> L-Alanine + L-Aspartate4-semialdehyde  (cytosol)

19. N-Acetylmuramoyl-Ala amidohydrolase (rxn02875), EC 3.5.1.28
   H2O + N-Acetylmuramoyl-Ala <-> L-Alanine + N-Acetyl-D-muramoate  (cytosol)

20. N-Acetylmuramoyl-Ala amidohydrolase (rxn14346), EC 3.5.1.28
   H2O + N-Acetylmuramoyl-Ala <-> L-Alanine + N-Acetylmuramate  (cytosol)

21. 3-Hydroxy-2-methylpropanoate:NAD+ oxidoreductase (rxn01480), EC 1.1.1.31, 1.1.1.35
   NADH + H+ + 3-Oxo-2-methylpropanoate -> NAD + 3-Hydroxyisobutyrate  (cytosol)

22. (R)-3-Amino-2-methylpropanoate:2-oxoglutarate aminotransferase (rxn01481), EC 2.6.1.40
   2-Oxoglutarate + D-3-Amino-isobutanoate <-> L-Glutamate + 3-Oxo-2-methylpropanoate  (cytosol)

23. 10-Formyltetrahydrofolate:L-glutamate ligase (ADP-forming) (rxn01210), EC 6.3.2.12, 6.3.2.17
   ATP + L-Glutamate + 10-Formyltetrahydrofolate -> ADP + Phosphate + H+ + 10-Formyl-THF-L-glutamate  (cytosol)

24. 10-Formyltetrahydrofolyl L-glutamate:L-glutamate gamma-ligase (rxn06882), EC 6.3.2.17
   ATP + L-Glutamate + 10-Formyl-THF-L-glutamate -> ADP + Phosphate + H+ + 10-Formyl-THF-polyglutamate  (cytosol)

25. 4-Hydroxy-L-glutamate:2-oxoglutarate aminotransferase (rxn02339), EC 2.6.1.23, 2.6.1.1
   2-Oxoglutarate + 4-Hydroxy-L-glutamate <-> L-Glutamate + 4-Hydroxy-2-oxoglutarate  (cytosol)

26. L-Glutamate:ferredoxin oxidoreductase (transaminating) (rxn05760), EC 1.4.7.1
   2 L-Glutamate + Oxidizedferredoxin <-> 2-Oxoglutarate + L-Glutamine + 2 H+ + Reducedferredoxin  (cytosol)

27. 2-oxoglutarate:[dihydrolipoyllysine-residue (rxn01243), EC 1.2.4.2
   2-Oxoglutarate + H+ + Lipoamide -> CO2 + S-Succinyldihydrolipoamide  (cytosol)

28. 2-oxoglutarate synthase (rev) (rxn05939), EC 1.2.7.3
   CO2 + H+ + Succinyl-CoA + Reducedferredoxin <-> CoA + 2-Oxoglutarate + Oxidizedferredoxin  (cytosol)

29. alpha-ketoglutarate:CoA ligase (rxn10434), EC 4.1.3.-
   Acetyl-CoA + 2-Oxoglutarate -> CoA + H+ + trans-homoaconitate  (cytosol)

30. rxn11732, EC 1.1.1.95
   NADH + 2-Oxoglutarate + H+ -> NAD + 2-Hydroxyglutarate  (cytosol)

31. Reduced ferredoxin:H+ oxidoreductase (rxn05759), EC 1.12.7.2
   2 Oxidizedferredoxin + H2 -> 2 H+ + 2 Reducedferredoxin  (cytosol)

32. Ferredoxin:NADP+ oxidoreductase (rxn05937), EC 1.18.1.2
   NADP + H+ + Reducedferredoxin <-> NADPH + Oxidizedferredoxin  (cytosol)

33. rxn05938, EC 1.2.7.1
   CoA + Pyruvate + Oxidizedferredoxin -> CO2 + Acetyl-CoA + H+ + Reducedferredoxin  (cytosol)

34. Acetyl-CoA:maltose O-acetyltransferase (rxn01133), EC 2.3.1.79
   Acetyl-CoA + Maltose -> CoA + Acetyl-maltose  (cytosol)

35. Acetyl-CoA:kanamycin-B N6'-acetyltransferase (rxn01379), EC 2.3.1.82
   Acetyl-CoA + Bekanamycin -> CoA + H+ + N6'-Acetylkanamycin-B  (cytosol)

36. Acyl-CoA:beta-D-galactoside 6-acetyltransferase (rxn06190), EC 2.3.1.18
   Acetyl-CoA + beta-D-Galactoside -> CoA + 6-Acetyl-beta-D-galactoside  (cytosol)

37. Acetyl-CoA:2-deoxystreptamine-antibiotic N3'-acetyltransferase (rxn06660), EC 2.3.1.81
   Acetyl-CoA + 2-Deoxystreptamine antibiotic -> CoA + N3'-Acetyl-2-deoxystreptamine antibiotic  (cytosol)

38. Acetyl-CoA:carbon-dioxide ligase (ADP-forming) (rxn06673), EC 6.4.1.2
   Acetyl-CoA + Carboxybiotin-carboxyl-carrier protein -> Malonyl-CoA + Holo-[carboxylase]  (cytosol)

39. biotin-carboxyl-carrier-protein:carbon-dioxide ligase (ADP-forming) (rxn06672), EC 6.3.4.14
   ATP + H2CO3 + Holo-[carboxylase] <-> ADP + Phosphate + H+ + Carboxybiotin-carboxyl-carrier protein  (cytosol)

40. D-glucose O-acetyltransferase (rxn08607), EC 2.3.1.79
   Acetyl-CoA + D-Glucose -> CoA + 6-Acetyl-D-glucose  (cytosol)

41. Spermidine acetyltransferase (N8) (rxn09265), EC 2.3.1.57
   Acetyl-CoA + Spermidine -> CoA + H+ + N8-Acetylspermidine  (cytosol)

42. Spermidine acetyltransferase (spermine) (rxn09949), EC 2.3.1.57
   2 Acetyl-CoA + Spermine -> 2 CoA + 2 H+ + N1,N12-Diacetylspermine  (cytosol)

43. Enoyl-CoA hydratase/aldolase (rxn12676)
   H2O + 4-Coumaroyl-CoA <-> Acetyl-CoA + p-Hydroxybenzaldehyde  (cytosol)

44. 4-hydroxybenzoyl-CoA formation (rxn13207)
   H2O + NAD + CoA + 4-Coumaroyl-CoA <-> NADH + Acetyl-CoA + H+ + 4-hydroxybenoyl-CoA  (cytosol)

45. acetyl-CoA:phosphinothricin N-acetyltransferase (rxn14279), EC 2.3.1.183
   Acetyl-CoA + Phosphinothricin <-> CoA + N-Acetylphinothricin  (cytosol)

46. 4-hydroxybenzoate formation (rxn13208)
   H2O + 4-hydroxybenoyl-CoA <-> CoA + H+ + 4-Hydroxybenzoate  (cytosol)

47. 4-hydroxy-benzyl-alcohol dehydrogenase (rxn12239)
   NAD + 4-Hydroxy-benzylalcohol <-> NADH + H+ + p-Hydroxybenzaldehyde  (cytosol)

48. 2-oxobutanoate:ferredoxin 2-oxidoreductase (CoA-propionylating) (rxn05940), EC 1.2.7.1, 1.2.7.2
   CoA + 2-Oxobutyrate + Oxidizedferredoxin <-> CO2 + H+ + Propionyl-CoA + Reducedferredoxin  (cytosol)

49. Ferredoxin:NAD oxidoreductase (rxn06990), EC 1.18.1.3
   NADH + Oxidizedferredoxin -> NAD + H+ + Reducedferredoxin  (cytosol)

50. 2-Acetolactate pyruvate-lyase (carboxylating) (rxn02185), EC 2.2.1.6
   TPP + ALCTT <-> Pyruvate + 2-Hydroxyethyl-ThPP  (cytosol)

51. Phosphoenolpyruvate:protein-L-histidine N-pros-phosphotransferase (rxn06200), EC 2.7.3.9
   Pyruvate + H+ + Protein N-pros-phosphohistidine -> Phosphoenolpyruvate + Protein histidine  (cytosol)

52. UTP:pyruvate O2-phosphotransferase (rxn00460), EC 2.7.1.40
   UDP + Phosphoenolpyruvate -> Pyruvate + UTP  (cytosol)

53. PDH2 (rxn10951), EC 1.2.7.1
   CoA + Pyruvate + FMN + H+ -> CO2 + Acetyl-CoA + FMNH2  (cytosol)

54. TMDSf (rxn11007), EC 2.1.1.45
   5-10-Methylenetetrahydrofolate + dUMP + FMNH2 <-> FMN + Tetrahydrofolate + dTMP  (cytosol)

55. 5,6,7,8-Tetrahydrofolate:NAD+ oxidoreductase (rxn00685), EC 1.5.1.3
   NAD + Tetrahydrofolate -> NADH + 3 H+ + Folate  (cytosol)

56. 5,6,7,8-Tetrahydrofolate:NADP+ oxidoreductase (rxn00687), EC 1.5.1.3
   NADP + Tetrahydrofolate -> NADPH + 3 H+ + Folate  (cytosol)

57. Hypothetical enzyme (rxn13147)
   H2O + Pyruvate + Glyceraldehyde3-phosphate -> Phosphate + CO2 + 1-Deoxy-D-xylulose  (cytosol)

58. thiazole synthesis from xylulose (rxn10816)
   L-Tyrosine + L-Cysteine + 1-Deoxy-D-xylulose -> H2O + CO2 + NH3 + Pyruvate + 2 H+ + 4-Methyl-5--2-hydroxyethyl-thiazole + 4-Hydroxy-benzylalcohol  (cytosol)

59. rxn90004, EC 2.7.1.40
   Pyruvate + dCTP <-> Phosphoenolpyruvate + dCDP  (cytosol)

60. ITP:pyruvate O2-phosphotransferase (rxn00517), EC 2.7.1.40
   Phosphoenolpyruvate + IDP -> Pyruvate + ITP  (cytosol)

61. rxn90005, EC 2.7.1.40
   Pyruvate + TTP <-> Phosphoenolpyruvate + dTDP  (cytosol)

62. ITP:D-fructose-6-phosphate 1-phosphotransferase (rxn00557), EC 2.7.1.11
   ITP + D-fructose-6-phosphate -> IDP + D-fructose-1,6-bisphosphate  (cytosol)

63. adentylate kinase (ITP) (rxn08067), EC 2.7.4.3
   AMP + ITP <-> ADP + IDP  (cytosol)

64. ITP:Sedoheptulose 7-phosphate 1-phosphotransferase (rxn01348), EC 2.7.1.11
   ITP + Sedoheptulose7-phosphate -> IDP + Sedoheptulose 1,7-bisphosphate  (cytosol)

65. UTP:D-fructose-6-phosphate 1-phosphotransferase (rxn00556), EC 2.7.1.11
   UTP + D-fructose-6-phosphate -> UDP + D-fructose-1,6-bisphosphate  (cytosol)

66. UTP:Sedoheptulose 7-phosphate 1-phosphotransferase (rxn01347), EC 2.7.1.11
   UTP + Sedoheptulose7-phosphate -> UDP + Sedoheptulose 1,7-bisphosphate  (cytosol)

67. UDP-N-acetylglucosamine diphosphorylase (rxn09486), EC 2.7.7.23
   UTP + N-Acetyl-D-glucosamine1-phosphate <-> PPi + UDP-N-acetyl-D-galactosamine  (cytosol)

68. UDP-N-acetyl-D-galactosamine pyrophosphohydrolase (periplasm) (rxn09340), EC 3.6.1.45
   H2O + UDP-N-acetyl-D-galactosamine -> UMP + N-Acetyl-D-galactosamine 1-phosphate  (cytosol)

69. UDPMurAc(oyl-L-Ala-D-gamma-Glu-L-Lys-D-Ala-D-Ala):undecaprenyl- (rxn03902), EC 2.7.8.13
   Undecaprenylphosphate + UDP-N-acetylmuramoyl-L-alanyl-D-glutamyl-L-lysyl-D-alanyl-D-alanine <-> UMP + N-acetylmuramoyl-L-alanyl-D-glutamyl-L-lysyl-D-alanyl-D-alanine-diphosphoundecaprenol  (cytosol)

70. UDP-N-acetylglucosamine-N-acetylmuramyl-(pentapeptide)pyrophosphoryl-undecaprenol N-acetylglucosamine transferase (rxn03405), EC 2.4.1.227
   UDP-N-acetylglucosamine + N-acetylmuramoyl-L-alanyl-D-glutamyl-L-lysyl-D-alanyl-D-alanine-diphosphoundecaprenol <-> UDP + Undecaprenyl-diphospho-N-acetylmuramoyl-(N-acetylglucosamine)-L-alanyl-D-glutamyl-L-lysyl-D-alanyl-D-alanine  (cytosol)

71. Undecaprenyl-diphospho-N-acetylmuramoyl-(N-acetylglucosamine)- (rxn03406), EC 6.3.1.2
   ATP + NH3 + Undecaprenyl-diphospho-N-acetylmuramoyl-(N-acetylglucosamine)-L-alanyl-D-glutamyl-L-lysyl-D-alanyl-D-alanine -> ADP + Phosphate + H+ + Undecaprenyl-diphospho-N-acetylmuramoyl-(N-acetylglucosamine)-L-alanyl-D-glutaminyl-L-lysyl-D-alanyl-D-alanine  (cytosol)

72. (S)-2-Aceto-2-hydroxybutanoate pyruvate-lyase (carboxylating) (rxn03194), EC 2.2.1.6
   2-Oxobutyrate + 2-Hydroxyethyl-ThPP -> TPP + 2-Aceto-2-hydroxybutanoate  (cytosol)

73. D-xylulose-5-phosphate:thiamin diphosphate (rxn04676), EC 2.2.1.1, 2.2.1.3
   TPP + D-Xylulose5-phosphate <-> Glyceraldehyde3-phosphate + 2-(1,2-Dihydroxyethyl)-TPP  (cytosol)

74. D-Sedoheptulose-7-phosphate:thiamin diphosphate (rxn04678), EC 2.2.1.1
   TPP + Sedoheptulose7-phosphate <-> ribose-5-phosphate + 2-(1,2-Dihydroxyethyl)-TPP  (cytosol)

75. CTP:Sedoheptulose 7-phosphate 1-phosphotransferase (rxn01346), EC 2.7.1.11
   CTP + Sedoheptulose7-phosphate -> CDP + Sedoheptulose 1,7-bisphosphate  (cytosol)

76. CDP-diacylglycerol synthetase (n-C12:0) (rxn08306), EC 2.7.7.41
   CTP + 1,2-didodecanoyl-sn-glycerol 3-phosphate <-> PPi + CDP-1,2-didodecanoylglycerol  (cytosol)

77. Phosphatidylglycerol synthase (n-C12:0) (rxn09108), EC 2.7.8.5
   Glycerol-3-phosphate + CDP-1,2-didodecanoylglycerol <-> CMP + Phosphatidylglycerophosphate didodecanoyl  (cytosol)

78. phosphatidylglycerol phosphate phosphatase (n-C14:0) (rxn09101), EC 3.1.3.27
   H2O + Phosphatidylglycerophosphate didodecanoyl -> Phosphate + H+ + Phosphatidylglycerol didodecanoyl  (cytosol)

79. CDP-diacylglycerol synthetase (n-C14:0) (rxn08307), EC 2.7.7.41
   CTP + 1,2-ditetradecanoyl-sn-glycerol 3-phosphate <-> PPi + CDP-1,2-ditetradecanoylglycerol  (cytosol)

80. Phosphatidylglycerol synthase (n-C14:0) (rxn09109), EC 2.7.8.5
   Glycerol-3-phosphate + CDP-1,2-ditetradecanoylglycerol <-> CMP + Phosphatidylglycerophosphate ditetradecanoyl  (cytosol)

81. phosphatidylglycerol phosphate phosphatase (n-C14:0) (rxn09102), EC 3.1.3.27
   H2O + Phosphatidylglycerophosphate ditetradecanoyl -> Phosphate + H+ + Phosphatidylglycerol ditetradecanoyl  (cytosol)

82. CDP-diacylglycerol synthetase (n-C14:1) (rxn08308), EC 2.7.7.41
   CTP + 1,2-ditetradec-7-enoyl-sn-glycerol 3-phosphate <-> PPi + CDP-1,2-ditetradec-7-enoylglycerol  (cytosol)

83. Phosphatidylglycerol synthase (n-C14:1) (rxn09110), EC 2.7.8.5
   Glycerol-3-phosphate + CDP-1,2-ditetradec-7-enoylglycerol <-> CMP + Phosphatidylglycerophosphate ditetradec-7-enoyl  (cytosol)

84. phosphatidylglycerol phosphate phosphatase (n-C14:1) (rxn09103), EC 3.1.3.27
   H2O + Phosphatidylglycerophosphate ditetradec-7-enoyl -> Phosphate + H+ + Phosphatidylglycerol ditetradec-7-enoyl  (cytosol)

85. CDP-diacylglycerol synthetase (n-C16:0) (rxn08309), EC 2.7.7.41
   CTP + 1,2-dihexadecanoyl-sn-glycerol 3-phosphate <-> PPi + CDP-1,2-dihexadecanoylglycerol  (cytosol)

86. Phosphatidylglycerol synthase (n-C16:0) (rxn09111), EC 2.7.8.5
   Glycerol-3-phosphate + CDP-1,2-dihexadecanoylglycerol -> CMP + Phosphatidylglycerophosphate dihexadecanoyl  (cytosol)

87. phosphatidylglycerol phosphate phosphatase (n-C16:0) (rxn09104), EC 3.1.3.27
   H2O + Phosphatidylglycerophosphate dihexadecanoyl -> Phosphate + H+ + Phosphatidylglycerol dihexadecanoyl  (cytosol)

88. CDP-diacylglycerol synthetase (n-C16:1) (rxn08310), EC 2.7.7.41
   CTP + 1,2-dihexadec-9-enoyl-sn-glycerol 3-phosphate <-> PPi + CDP-1,2-dihexadec-9-enoylglycerol  (cytosol)

89. Phosphatidylglycerol synthase (n-C16:1) (rxn09112), EC 2.7.8.5
   Glycerol-3-phosphate + CDP-1,2-dihexadec-9-enoylglycerol <-> CMP + Phosphatidylglycerophosphate dihexadec-9-enoyl  (cytosol)

90. phosphatidylglycerol phosphate phosphatase (n-C16:1) (rxn09105), EC 3.1.3.27
   H2O + Phosphatidylglycerophosphate dihexadec-9-enoyl -> Phosphate + H+ + Phosphatidylglycerol dihexadec-9-enoyl  (cytosol)

91. cyclopropane fatty acid synthase (Phosphatidylglycerol, n-C16:0) (rxn08207), EC 2.1.1.79
   2 S-Adenosyl-L-methionine + Phosphatidylglycerol dihexadec-9-enoyl -> 2 S-Adenosyl-homocysteine + 2 H+ + cyclopropane phosphatidylglycerol dihexadec-9,10-cyclo-anoyl  (cytosol)

92. CDP-diacylglycerol synthetase (n-C18:0) (rxn08311), EC 2.7.7.41
   CTP + 1,2-dioctadecanoyl-sn-glycerol 3-phosphate <-> PPi + CDP-1,2-dioctadecanoylglycerol  (cytosol)

93. Phosphatidylglycerol synthase (n-C18:0) (rxn09113), EC 2.7.8.5
   Glycerol-3-phosphate + CDP-1,2-dioctadecanoylglycerol <-> CMP + Phosphatidylglycerophosphate dioctadecanoyl  (cytosol)

94. phosphatidylglycerol phosphate phosphatase (n-C18:0) (rxn09106), EC 3.1.3.27
   H2O + Phosphatidylglycerophosphate dioctadecanoyl -> Phosphate + H+ + Phosphatidylglycerol dioctadecanoyl  (cytosol)

95. CDP-diacylglycerol synthetase (n-C18:1) (rxn08312), EC 2.7.7.41
   CTP + 1,2-dioctadec-11-enoyl-sn-glycerol 3-phosphate <-> PPi + CDP-1,2-dioctadec-11-enoylglycerol  (cytosol)

96. Phosphatidylglycerol synthase (n-C18:1) (rxn09114), EC 2.7.8.5
   Glycerol-3-phosphate + CDP-1,2-dioctadec-11-enoylglycerol <-> CMP + Phosphatidylglycerophosphate dioctadec-11-enoyl  (cytosol)

97. phosphatidylglycerol phosphate phosphatase (n-C18:1) (rxn09107), EC 3.1.3.27
   H2O + Phosphatidylglycerophosphate dioctadec-11-enoyl -> Phosphate + H+ + Phosphatidylglycerol dioctadec-11-enoyl  (cytosol)

98. cyclopropane fatty acid synthase (Phosphatidylglycerol, n-C18:0) (rxn08209), EC 2.1.1.79
   2 S-Adenosyl-L-methionine + Phosphatidylglycerol dioctadec-11-enoyl -> 2 S-Adenosyl-homocysteine + 2 H+ + cyclopropane phosphatidylglycerol dioctadec-11,12-cyclo-anoyl  (cytosol)

99. ribonucleoside-triphosphate reductase (CTP) (flavodoxin) (rxn09237)
   CTP + flavodoxin (reduced) <-> H2O + dCTP + flavodoxin (oxidized)  (cytosol)

100. flavodoxin reductase (NADPH) (rxn08519), EC 1.18.1.2
   NADPH + H+ + flavodoxin (oxidized) <-> NADP + flavodoxin (reduced)  (cytosol)

101. ribonucleoside-triphosphate reductase (ATP) (flavodoxin) (rxn09235)
   ATP + flavodoxin (reduced) <-> H2O + dATP + flavodoxin (oxidized)  (cytosol)

102. rxn90003, EC 2.7.2.3
   H+ + dATP + 3-Phosphoglycerate <-> dADP + 1,3-Bisphospho-D-glycerate  (cytosol)

103. 3-Phospho-D-glyceroyl phosphate phosphohydrolase (rxn01103), EC 3.6.1.7
   H2O + 1,3-Bisphospho-D-glycerate -> Phosphate + 2 H+ + 3-Phosphoglycerate  (cytosol)

104. rxn90002, EC 2.7.2.3
   H+ + 3-Phosphoglycerate + dGTP <-> 1,3-Bisphospho-D-glycerate + dGDP  (cytosol)

105. phosphopantothenate-cysteine ligase (rxn10003), EC 6.3.2.5
   CTP + L-Cysteine + 4-phosphopantothenate -> Phosphate + H+ + CDP + (R)-4'-Phosphopantothenoyl-L-cysteine  (cytosol)

106. isoheptadecanoyl-phosphatidate cytidylyltransferase (rxn10220), EC 2.7.7.41
   CTP + 1,2-diisoheptadecanoyl-sn-glycerol 3-phosphate <-> PPi + CDP-1,2-diisoheptadecanoylglycerol  (cytosol)

107. isoheptadecanoyl-CDPdiacylglycerol:sn-glycerol-3-phosphate 3-phosphatidyltransferase (rxn10259), EC 2.7.8.5
   Glycerol-3-phosphate + CDP-1,2-diisoheptadecanoylglycerol -> CMP + Diisoheptadecanoylphosphatidylglycerophosphate  (cytosol)

108. isoheptadecanoyl-Phosphatidylglycerophosphate phosphohydrolase (rxn10265), EC 3.1.3.27
   H2O + Diisoheptadecanoylphosphatidylglycerophosphate -> Phosphate + H+ + Diisoheptadecanoylphosphatidylglycerol  (cytosol)

109. anteisoheptadecanoyl-phosphatidate cytidylyltransferase (rxn10221), EC 2.7.7.41
   CTP + 1,2-dianteisoheptadecanoyl-sn-glycerol 3-phosphate <-> PPi + CDP-1,2-dianteisoheptadecanoylglycerol  (cytosol)

110. anteisoheptadecanoyl-CDPdiacylglycerol:sn-glycerol-3-phosphate 3-phosphatidyltransferase (rxn10260), EC 2.7.8.5
   Glycerol-3-phosphate + CDP-1,2-dianteisoheptadecanoylglycerol -> CMP + Dianteisoheptadecanoylphosphatidylglycerophosphate  (cytosol)

111. anteisoheptadecanoyl-Phosphatidylglycerophosphate phosphohydrolase (rxn10266), EC 3.1.3.27
   H2O + Dianteisoheptadecanoylphosphatidylglycerophosphate -> Phosphate + H+ + Dianteisoheptadecanoylphosphatidylglycerol  (cytosol)

112. isotetradecanoyl-phosphatidate cytidylyltransferase (rxn10222), EC 2.7.7.41
   CTP + 1,2-diisotetradecanoyl-sn-glycerol 3-phosphate <-> PPi + CDP-1,2-diisotetradecanoylglycerol  (cytosol)

113. isotetradecanoyl-CDPdiacylglycerol:sn-glycerol-3-phosphate 3-phosphatidyltransferase (rxn10261), EC 2.7.8.5
   Glycerol-3-phosphate + CDP-1,2-diisotetradecanoylglycerol -> CMP + Diisotetradecanoylphosphatidylglycerophosphate  (cytosol)

114. isotetradecanoyl-Phosphatidylglycerophosphate phosphohydrolase (rxn10267), EC 3.1.3.27
   H2O + Diisotetradecanoylphosphatidylglycerophosphate -> Phosphate + H+ + Diisotetradecanoylphosphatidylglycerol  (cytosol)

115. isopentadecanoyl-phosphatidate cytidylyltransferase (rxn10223), EC 2.7.7.41
   CTP + 1,2-diisopentadecanoyl-sn-glycerol 3-phosphate <-> PPi + CDP-1,2-diisopentadecanoylglycerol  (cytosol)

116. isopentadecanoyl-CDPdiacylglycerol:sn-glycerol-3-phosphate 3-phosphatidyltransferase (rxn10262), EC 2.7.8.5
   Glycerol-3-phosphate + CDP-1,2-diisopentadecanoylglycerol -> CMP + Diisopentadecanoylphosphatidylglycerophosphate  (cytosol)

117. isopentadecanoyl-Phosphatidylglycerophosphate phosphohydrolase (rxn10268), EC 3.1.3.27
   H2O + Diisopentadecanoylphosphatidylglycerophosphate -> Phosphate + H+ + Diisopentadecanoylphosphatidylglycerol  (cytosol)

118. anteisopentadecanoyl-phosphatidate cytidylyltransferase (rxn10224), EC 2.7.7.41
   CTP + 1,2-dianteisopentadecanoyl-sn-glycerol 3-phosphate <-> PPi + CDP-1,2-dianteisopentadecanoylglycerol  (cytosol)

119. anteisopentadecanoyl-CDPdiacylglycerol:sn-glycerol-3-phosphate 3-phosphatidyltransferase (rxn10263), EC 2.7.8.5
   Glycerol-3-phosphate + CDP-1,2-dianteisopentadecanoylglycerol -> CMP + Dianteisopentadecanoylphosphatidylglycerophosphate  (cytosol)

120. anteisopentadecanoyl-Phosphatidylglycerophosphate phosphohydrolase (rxn10269), EC 3.1.3.27
   H2O + Dianteisopentadecanoylphosphatidylglycerophosphate -> Phosphate + H+ + Dianteisopentadecanoylphosphatidylglycerol  (cytosol)

121. isohexadecanoyl-phosphatidate cytidylyltransferase (rxn10225), EC 2.7.7.41
   CTP + 1,2-diisohexadecanoyl-sn-glycerol 3-phosphate <-> PPi + CDP-1,2-diisohexadecanoylglycerol  (cytosol)

122. isohexadecanoyl-CDPdiacylglycerol:sn-glycerol-3-phosphate 3-phosphatidyltransferase (rxn10264), EC 2.7.8.5
   Glycerol-3-phosphate + CDP-1,2-diisohexadecanoylglycerol -> CMP + Diisohexadecanoylphosphatidylglycerophosphate  (cytosol)

123. isohexadecanoyl-Phosphatidylglycerophosphate phosphohydrolase (rxn10270), EC 3.1.3.27
   H2O + Diisohexadecanoylphosphatidylglycerophosphate -> Phosphate + H+ + Diisohexadecanoylphosphatidylglycerol  (cytosol)

124. D-Glucose-6-phosphate ketol-isomerase (rxn00558), EC 5.3.1.9
   D-glucose-6-phosphate <-> D-fructose-6-phosphate  (cytosol)

125. D-Mannose-6-phosphate ketol-isomerase (rxn00559), EC 5.3.1.8
   D-mannose-6-phosphate <-> D-fructose-6-phosphate  (cytosol)

126. trans-1,2-dihydrobenzene-1,2-diol:NADP+ oxidoreductase (rxn00585), EC 1.3.1.20
   NADP + trans-1,2-Dihydrobenzene-1,2-diol -> NADPH + H+ + Catechol  (cytosol)

127. 1L-myo-Inositol-1-phosphate lyase (isomerizing) (rxn00609), EC 5.5.1.4
   Inositol 1-phosphate <-> D-glucose-6-phosphate  (cytosol)

128. Glycerophosphodiester glycerophosphohydrolase (rxn00622), EC 3.1.4.46
   H2O + Glycerophosphodiester -> Alcohol + Glycerol-3-phosphate  (cytosol)

129. thiol-containing-reductant:hydroperoxide oxidoreductase (rxn12013), EC 1.11.1.15
   H2O + Alcohol + R-S-S-R -> 2 RSH + ROOH  (cytosol)

130. thiol-containing-reductant:hydroperoxide oxidoreductase (rxn07199), EC 1.11.1.15
   2 RSH + ROOH <-> H2O + ROH + R-S-S-R  (cytosol)

131. G3POA_BS (rxn05269), EC 2.3.1.15
   Glycerol-3-phosphate + 0.1 Palmitoyl-CoA + 0.03 strcoa + 0.03 Myristoyl-CoA + 0.07 fa11coa + 0.17 fa12coa + 0.01 fa1coa + 0.2 fa3coa + 0.34 fa4coa + 0.05 fa6coa <-> CoA + 0.01 1ag3p_BS  (cytosol)

132. glycerol-3-phosphate O-acyltransferase (rxn10410), EC 2.3.1.15
   Glycerol-3-phosphate + 0.1 Palmitoyl-CoA + 0.03 strcoa + 0.03 Myristoyl-CoA + 0.07 Iso-C17:0 CoA + 0.17 Anteiso-C17:0 CoA + 0.01 Iso-C14:0 CoA + 0.2 Iso-C15:0 CoA + 0.34 Anteiso-C15:0 CoA + 0.05 Iso-C16:0 CoA <-> CoA + 0.01 1ag3p_BS  (cytosol)

133. glycerol-3-phosphate acyltransferase (C12:0) (rxn08546), EC 2.3.1.15
   Glycerol-3-phosphate + Dodecanoyl-ACP -> ACP + 1-dodecanoyl-sn-glycerol 3-phosphate  (cytosol)

134. 1-tetradec-7-enoyl-sn-glycerol 3-phosphate O-acyltransferase (n-C14:1) (rxn08085), EC 2.3.1.51
   Tetradecenoyl-ACP + 1-tetradec-7-enoyl-sn-glycerol 3-phosphate <-> ACP + 1,2-ditetradec-7-enoyl-sn-glycerol 3-phosphate  (cytosol)

135. 1-octadec-7-enoyl-sn-glycerol 3-phosphate O-acyltransferase (n-C18:1) (rxn08089), EC 2.3.1.51
   Octadecenoyl-ACP + 1-octadec-11-enoyl-sn-glycerol 3-phosphate <-> ACP + 1,2-dioctadec-11-enoyl-sn-glycerol 3-phosphate  (cytosol)

136. glycerol-3-phosphate acyltransferase (C14:1) (rxn08548), EC 2.3.1.15
   Glycerol-3-phosphate + Tetradecenoyl-ACP <-> ACP + 1-tetradec-7-enoyl-sn-glycerol 3-phosphate  (cytosol)

137. glycerol-3-phosphate acyltransferase (C18:1) (rxn08552), EC 2.3.1.15
   Glycerol-3-phosphate + Octadecenoyl-ACP <-> ACP + 1-octadec-11-enoyl-sn-glycerol 3-phosphate  (cytosol)

138. Lysophospholipase L1 (2-acylglycerophosphotidate, n-C18:1) (periplasm) (rxn08802), EC 3.1.1.5
   H2O + 1-octadec-11-enoyl-sn-glycerol 3-phosphate -> H+ + Glycerol-3-phosphate + octadecenoate  (cytosol)

139. glycerol-3-phosphate acyltransferase (C14:0) (rxn08547), EC 2.3.1.15
   Glycerol-3-phosphate + Myristoyl-ACP -> ACP + 1-tetradecanoyl-sn-glycerol 3-phosphate  (cytosol)

140. 1-tetradecanoyl-sn-glycerol 3-phosphate O-acyltransferase (n-C14:0) (rxn08084), EC 2.3.1.51
   Myristoyl-ACP + 1-tetradecanoyl-sn-glycerol 3-phosphate -> ACP + 1,2-ditetradecanoyl-sn-glycerol 3-phosphate  (cytosol)

141. Lysophospholipase L1 (2-acylglycerophosphotidate, n-C14:0) (periplasm) (rxn08797), EC 3.1.1.5
   H2O + 1-tetradecanoyl-sn-glycerol 3-phosphate -> H+ + Glycerol-3-phosphate + Myristic acid  (cytosol)

142. glycerol-3-phosphate acyltransferase (C16:0) (rxn08549), EC 2.3.1.15
   Glycerol-3-phosphate + Palmitoyl-ACP -> ACP + 1-hexadecanoyl-sn-glycerol 3-phosphate  (cytosol)

143. 1-hexadecanoyl-sn-glycerol 3-phosphate O-acyltransferase (n-C16:0) (rxn08086), EC 2.3.1.51
   Palmitoyl-ACP + 1-hexadecanoyl-sn-glycerol 3-phosphate -> ACP + 1,2-dihexadecanoyl-sn-glycerol 3-phosphate  (cytosol)

144. Lysophospholipase L1 (2-acylglycerophosphotidate, n-C16:0) (periplasm) (rxn08799), EC 3.1.1.5
   H2O + 1-hexadecanoyl-sn-glycerol 3-phosphate -> H+ + Glycerol-3-phosphate + Palmitate  (cytosol)